Others in Escherichia coli KTE231
Subsystem of AGORA2 Escherichia coli KTE231, a genome-scale metabolic model of Escherichia coli KTE231, version 2.01. It holds 6 reactions and 8 genes.

- L-Carnitinyl-CoA ⇌ crotonobetainyl-CoA + Water in the cytosol. Carnityl-CoA dehydratse (EC 4.2.1.149), encoded by WP_000004399.1 or WC9_RS00795. MetaNetX MNXR20191.
- 2,3-Dihydroxybenzoate + ATP + proton → (2,3-Dihydroxybenzoyl)adenylate + Diphosphate in the cytosol. 2,3-dihydroxybenzoate adenylate synthase (EC 2.7.7.58), encoded by WC9_RS20870. MetaNetX MNXR1543.
- L-Arginyl-Protein + Water + proton ⇌ Ammonium + Protein L-citrulline in the cytosol. Protein arginine iminohydrolase, encoded by WC9_RS22520.
- Nicotinamide adenine dinucleotide phosphate + Protein dithiol ⇌ proton + Nicotinamide adenine dinucleotide phosphate - reduced + Protein disulfide in the cytosol. NADPH protein-disulfide oxidoreductase, encoded by WC9_RS02460. MetaNetX MNXR7442.
- ATP + Dephospho-CoA + proton ⇌ Adenine + 2-(5-triphosphoribosyl)-3-dephospho-CoA in the cytosol. triphosphoribosyl-dephospho-CoA synthase, encoded by WC9_RS11220 or WP_001295473.1.
- Water + Peptide-L-methionine + Oxidized thioredoxin ⇌ Peptide-L-methionine (R)-S-oxide + Reduced thioredoxin in the cytosol. Peptide-methionine thioredoxin-disulfide S-oxidoreductase, encoded by WC9_RS15030. MetaNetX MNXR85179.